Beta oxidation of even-chain fatty acids (peroxisomal) in Homo sapiens
Subsystem of ecModel_batch (SysBioChalmers/EnzymeConstrained_humanModels), a genome-scale metabolic model of Homo sapiens. It holds 61 reactions and 8 genes.

1. HMR 3053
   12,15,18,21-tetracosatetraenoyl-CoA + 11 CoA + 11 H2O + 11 NAD+ + 7 O2 -> 12 acetyl-CoA + 11 H+ + 7 H2O2 + 11 NADH  (peroxisome)

2. (arm)
   hexacosanoyl-CoA + O2 -> pmet_HMR_3057  (peroxisome)
   Genes: ACOX3 or ACOX1

3. (No1)
   12.8601 prot_O15254 [extracellular] + pmet_HMR_3057 [peroxisome] -> (2E)-hexacosenoyl-CoA [peroxisome] + H2O2 [peroxisome]
   Genes: ACOX3

4. (No1)
   (2E)-hexacosenoyl-CoA [peroxisome] + H2O [peroxisome] + 1.5288e-07 prot_P40939 [extracellular] + 1.5288e-07 prot_Q08426 [extracellular] + 1.5288e-07 prot_O75521 [extracellular] + 1.5288e-07 prot_P42126 [extracellular] -> 3-hydroxyhexacosanoyl-CoA [peroxisome]
   Genes: HADHA and EHHADH and ECI1 and ECI2

5. (No1)
   3-hydroxyhexacosanoyl-CoA [peroxisome] + NAD+ [peroxisome] + 1.5288e-07 prot_Q08426 [extracellular] + 1.5288e-07 prot_P09110 [extracellular] + 1.5288e-07 prot_P51659 [extracellular] -> 3-oxohexacosanoyl-CoA [peroxisome] + H+ [peroxisome] + NADH [peroxisome]
   Genes: ACAA1 and EHHADH and HSD17B4

6. (No2)
   12.8601 prot_Q15067 [extracellular] + pmet_HMR_3057 [peroxisome] -> (2E)-hexacosenoyl-CoA [peroxisome] + H2O2 [peroxisome]
   Genes: ACOX1

7. (arm)
   O2 + tetracosanoyl-CoA -> pmet_HMR_3062  (peroxisome)
   Genes: ACOX3 or ACOX1

8. (No1)
   12.8601 prot_O15254 [extracellular] + pmet_HMR_3062 [peroxisome] -> (2E)-tetracosenoyl-CoA [peroxisome] + H2O2 [peroxisome]
   Genes: ACOX3

9. (No1)
   (2E)-tetracosenoyl-CoA [peroxisome] + H2O [peroxisome] + 1.5288e-07 prot_P40939 [extracellular] + 1.5288e-07 prot_Q08426 [extracellular] + 1.5288e-07 prot_O75521 [extracellular] + 1.5288e-07 prot_P42126 [extracellular] -> 3-hydroxytetracosanoyl-CoA [peroxisome]
   Genes: HADHA and EHHADH and ECI1 and ECI2

10. (No1)
   3-hydroxytetracosanoyl-CoA [peroxisome] + NAD+ [peroxisome] + 1.5288e-07 prot_Q08426 [extracellular] + 1.5288e-07 prot_P09110 [extracellular] + 1.5288e-07 prot_P51659 [extracellular] -> 3-oxotetracosanoyl-CoA [peroxisome] + H+ [peroxisome] + NADH [peroxisome]
   Genes: ACAA1 and EHHADH and HSD17B4

11. (No2)
   12.8601 prot_Q15067 [extracellular] + pmet_HMR_3062 [peroxisome] -> (2E)-tetracosenoyl-CoA [peroxisome] + H2O2 [peroxisome]
   Genes: ACOX1

12. (arm)
   docosanoyl-CoA + O2 -> pmet_HMR_3066  (peroxisome)
   Genes: ACOX3 or ACOX1

13. (No1)
   12.8601 prot_O15254 [extracellular] + pmet_HMR_3066 [peroxisome] -> (2E)-docosenoyl-CoA [peroxisome] + H2O2 [peroxisome]
   Genes: ACOX3

14. (No1)
   (2E)-docosenoyl-CoA [peroxisome] + H2O [peroxisome] + 1.5288e-07 prot_P40939 [extracellular] + 1.5288e-07 prot_Q08426 [extracellular] + 1.5288e-07 prot_O75521 [extracellular] + 1.5288e-07 prot_P42126 [extracellular] -> 3-hydroxydocosanoyl-CoA [peroxisome]
   Genes: HADHA and EHHADH and ECI1 and ECI2

15. (No1)
   3-hydroxydocosanoyl-CoA [peroxisome] + NAD+ [peroxisome] + 1.5288e-07 prot_Q08426 [extracellular] + 1.5288e-07 prot_P09110 [extracellular] + 1.5288e-07 prot_P51659 [extracellular] -> 3-oxodocosanoyl-CoA [peroxisome] + H+ [peroxisome] + NADH [peroxisome]
   Genes: ACAA1 and EHHADH and HSD17B4

16. (No2)
   12.8601 prot_Q15067 [extracellular] + pmet_HMR_3066 [peroxisome] -> (2E)-docosenoyl-CoA [peroxisome] + H2O2 [peroxisome]
   Genes: ACOX1

17. (arm)
   eicosanoyl-CoA + O2 -> pmet_HMR_3070  (peroxisome)
   Genes: ACOX3 or ACOX1

18. (No1)
   12.8601 prot_O15254 [extracellular] + pmet_HMR_3070 [peroxisome] -> (2E)-eicosenoyl-CoA [peroxisome] + H2O2 [peroxisome]
   Genes: ACOX3

19. (No1)
   (2E)-eicosenoyl-CoA [peroxisome] + H2O [peroxisome] + 1.5288e-07 prot_P40939 [extracellular] + 1.5288e-07 prot_Q08426 [extracellular] + 1.5288e-07 prot_O75521 [extracellular] + 1.5288e-07 prot_P42126 [extracellular] -> 3-hydroxyeicosanoyl-CoA [peroxisome]
   Genes: HADHA and EHHADH and ECI1 and ECI2

20. (No1)
   3-hydroxyeicosanoyl-CoA [peroxisome] + NAD+ [peroxisome] + 1.5288e-07 prot_Q08426 [extracellular] + 1.5288e-07 prot_P09110 [extracellular] + 1.5288e-07 prot_P51659 [extracellular] -> 3-oxoeicosanoyl-CoA [peroxisome] + H+ [peroxisome] + NADH [peroxisome]
   Genes: ACAA1 and EHHADH and HSD17B4

21. (No2)
   12.8601 prot_Q15067 [extracellular] + pmet_HMR_3070 [peroxisome] -> (2E)-eicosenoyl-CoA [peroxisome] + H2O2 [peroxisome]
   Genes: ACOX1

22. (arm)
   O2 + stearoyl-CoA -> pmet_HMR_3074  (peroxisome)
   Genes: ACOX3 or ACOX1

23. (No1)
   12.8601 prot_O15254 [extracellular] + pmet_HMR_3074 [peroxisome] -> (2E)-octadecenoyl-CoA [peroxisome] + H2O2 [peroxisome]
   Genes: ACOX3

24. (No1)
   (2E)-octadecenoyl-CoA [peroxisome] + H2O [peroxisome] + 1.5288e-07 prot_P40939 [extracellular] + 1.5288e-07 prot_Q08426 [extracellular] + 1.5288e-07 prot_O75521 [extracellular] + 1.5288e-07 prot_P42126 [extracellular] -> 3-hydroxyoctadecanoyl-CoA [peroxisome]
   Genes: HADHA and EHHADH and ECI1 and ECI2

25. (No1)
   3-hydroxyoctadecanoyl-CoA [peroxisome] + NAD+ [peroxisome] + 1.5288e-07 prot_Q08426 [extracellular] + 1.5288e-07 prot_P09110 [extracellular] + 1.5288e-07 prot_P51659 [extracellular] -> 3-oxooctadecanoyl-CoA [peroxisome] + H+ [peroxisome] + NADH [peroxisome]
   Genes: ACAA1 and EHHADH and HSD17B4

26. (No2)
   12.8601 prot_Q15067 [extracellular] + pmet_HMR_3074 [peroxisome] -> (2E)-octadecenoyl-CoA [peroxisome] + H2O2 [peroxisome]
   Genes: ACOX1

27. (arm)
   O2 + palmitoyl-CoA -> pmet_HMR_3078  (peroxisome)
   Genes: ACOX3 or ACOX1

28. (No1)
   3.5613e-06 prot_O15254 [extracellular] + pmet_HMR_3078 [peroxisome] -> (2E)-hexadecenoyl-CoA [peroxisome] + H2O2 [peroxisome]
   Genes: ACOX3

29. (No1)
   (2E)-hexadecenoyl-CoA [peroxisome] + H2O [peroxisome] + 1.5288e-07 prot_P40939 [extracellular] + 1.5288e-07 prot_Q08426 [extracellular] + 1.5288e-07 prot_O75521 [extracellular] + 1.5288e-07 prot_P42126 [extracellular] -> (S)-3-hydroxyhexadecanoyl-CoA [peroxisome]
   Genes: HADHA and EHHADH and ECI1 and ECI2

30. (No1)
   (S)-3-hydroxyhexadecanoyl-CoA [peroxisome] + NAD+ [peroxisome] + 1.5288e-07 prot_Q08426 [extracellular] + 1.5288e-07 prot_P09110 [extracellular] + 1.5288e-07 prot_P51659 [extracellular] -> 3-oxopalmitoyl-CoA [peroxisome] + H+ [peroxisome] + NADH [peroxisome]
   Genes: ACAA1 and EHHADH and HSD17B4

31. (No2)
   3.5613e-06 prot_Q15067 [extracellular] + pmet_HMR_3078 [peroxisome] -> (2E)-hexadecenoyl-CoA [peroxisome] + H2O2 [peroxisome]
   Genes: ACOX1

32. (arm)
   myristoyl-CoA + O2 -> pmet_HMR_3082  (peroxisome)
   Genes: ACOX3 or ACOX1

33. (No1)
   12.8601 prot_O15254 [extracellular] + pmet_HMR_3082 [peroxisome] -> (2E)-tetradecenoyl-CoA [peroxisome] + H2O2 [peroxisome]
   Genes: ACOX3

34. (No1)
   (2E)-tetradecenoyl-CoA [peroxisome] + H2O [peroxisome] + 1.5288e-07 prot_P40939 [extracellular] + 1.5288e-07 prot_Q08426 [extracellular] + 1.5288e-07 prot_O75521 [extracellular] + 1.5288e-07 prot_P42126 [extracellular] -> (S)-3-hydroxytetradecanoyl-CoA [peroxisome]
   Genes: HADHA and EHHADH and ECI1 and ECI2

35. (No1)
   (S)-3-hydroxytetradecanoyl-CoA [peroxisome] + NAD+ [peroxisome] + 1.5288e-07 prot_Q08426 [extracellular] + 1.5288e-07 prot_P09110 [extracellular] + 1.5288e-07 prot_P51659 [extracellular] -> 3-oxotetradecanoyl-CoA [peroxisome] + H+ [peroxisome] + NADH [peroxisome]
   Genes: ACAA1 and EHHADH and HSD17B4

36. (No2)
   12.8601 prot_Q15067 [extracellular] + pmet_HMR_3082 [peroxisome] -> (2E)-tetradecenoyl-CoA [peroxisome] + H2O2 [peroxisome]
   Genes: ACOX1

37. (arm)
   lauroyl-CoA + O2 -> pmet_HMR_3086  (peroxisome)
   Genes: ACOX3 or ACOX1

38. (No1)
   12.8601 prot_O15254 [extracellular] + pmet_HMR_3086 [peroxisome] -> (2E)-dodecenoyl-CoA [peroxisome] + H2O2 [peroxisome]
   Genes: ACOX3

39. (No1)
   (2E)-dodecenoyl-CoA [peroxisome] + H2O [peroxisome] + 1.5288e-07 prot_P40939 [extracellular] + 1.5288e-07 prot_Q08426 [extracellular] + 1.5288e-07 prot_O75521 [extracellular] + 1.5288e-07 prot_P42126 [extracellular] -> (S)-3-hydroxydodecanoyl-CoA [peroxisome]
   Genes: HADHA and EHHADH and ECI1 and ECI2

40. (No1)
   (S)-3-hydroxydodecanoyl-CoA [peroxisome] + NAD+ [peroxisome] + 1.5288e-07 prot_Q08426 [extracellular] + 1.5288e-07 prot_P09110 [extracellular] + 1.5288e-07 prot_P51659 [extracellular] -> 3-oxododecanoyl-CoA [peroxisome] + H+ [peroxisome] + NADH [peroxisome]
   Genes: ACAA1 and EHHADH and HSD17B4

41. (No2)
   12.8601 prot_Q15067 [extracellular] + pmet_HMR_3086 [peroxisome] -> (2E)-dodecenoyl-CoA [peroxisome] + H2O2 [peroxisome]
   Genes: ACOX1

42. (arm)
   decanoyl-CoA + O2 -> pmet_HMR_3090  (peroxisome)
   Genes: ACOX3 or ACOX1

43. (No1)
   0.00018155 prot_O15254 [extracellular] + pmet_HMR_3090 [peroxisome] -> (2E)-decenoyl-CoA [peroxisome] + H2O2 [peroxisome]
   Genes: ACOX3

44. (No1)
   (2E)-decenoyl-CoA [peroxisome] + H2O [peroxisome] + 1.5288e-07 prot_P40939 [extracellular] + 1.5288e-07 prot_Q08426 [extracellular] + 1.5288e-07 prot_O75521 [extracellular] + 1.5288e-07 prot_P42126 [extracellular] -> (S)-hydroxydecanoyl-CoA [peroxisome]
   Genes: HADHA and EHHADH and ECI1 and ECI2

45. (No1)
   (S)-hydroxydecanoyl-CoA [peroxisome] + NAD+ [peroxisome] + 1.5288e-07 prot_Q08426 [extracellular] + 1.5288e-07 prot_P09110 [extracellular] + 1.5288e-07 prot_P51659 [extracellular] -> 3-oxodecanoyl-CoA [peroxisome] + H+ [peroxisome] + NADH [peroxisome]
   Genes: ACAA1 and EHHADH and HSD17B4

46. (No2)
   0.00018155 prot_Q15067 [extracellular] + pmet_HMR_3090 [peroxisome] -> (2E)-decenoyl-CoA [peroxisome] + H2O2 [peroxisome]
   Genes: ACOX1

47. (arm)
   O2 + octanoyl-CoA -> pmet_HMR_3094  (peroxisome)
   Genes: ACOX3 or ACOX1

48. (No1)
   8.0051e-05 prot_O15254 [extracellular] + pmet_HMR_3094 [peroxisome] -> (2E)-octenoyl-CoA [peroxisome] + H2O2 [peroxisome]
   Genes: ACOX3

49. (No1)
   (2E)-octenoyl-CoA [peroxisome] + H2O [peroxisome] + 1.5288e-07 prot_P40939 [extracellular] + 1.5288e-07 prot_Q08426 [extracellular] + 1.5288e-07 prot_O75521 [extracellular] + 1.5288e-07 prot_P42126 [extracellular] -> (S)-hydroxyoctanoyl-CoA [peroxisome]
   Genes: HADHA and EHHADH and ECI1 and ECI2

50. (No1)
   (S)-hydroxyoctanoyl-CoA [peroxisome] + NAD+ [peroxisome] + 1.5288e-07 prot_Q08426 [extracellular] + 1.5288e-07 prot_P09110 [extracellular] + 1.5288e-07 prot_P51659 [extracellular] -> 3-oxooctanoyl-CoA [peroxisome] + H+ [peroxisome] + NADH [peroxisome]
   Genes: ACAA1 and EHHADH and HSD17B4

51. (No2)
   8.0051e-05 prot_Q15067 [extracellular] + pmet_HMR_3094 [peroxisome] -> (2E)-octenoyl-CoA [peroxisome] + H2O2 [peroxisome]
   Genes: ACOX1

52. (arm)
   hexanoyl-CoA + O2 -> pmet_HMR_3098  (peroxisome)
   Genes: ACOX3 or ACOX1

53. (No1)
   0.0031211 prot_O15254 [extracellular] + pmet_HMR_3098 [peroxisome] -> (2E)-hexenoyl-CoA [peroxisome] + H2O2 [peroxisome]
   Genes: ACOX3

54. (No1)
   (2E)-hexenoyl-CoA [peroxisome] + H2O [peroxisome] + 1.5288e-07 prot_P40939 [extracellular] + 1.5288e-07 prot_Q08426 [extracellular] + 1.5288e-07 prot_O75521 [extracellular] + 1.5288e-07 prot_P42126 [extracellular] -> (S)-hydroxyhexanoyl-CoA [peroxisome]
   Genes: HADHA and EHHADH and ECI1 and ECI2

55. (No1)
   (S)-hydroxyhexanoyl-CoA [peroxisome] + NAD+ [peroxisome] + 1.5288e-07 prot_Q08426 [extracellular] + 1.5288e-07 prot_P09110 [extracellular] + 1.5288e-07 prot_P51659 [extracellular] -> 3-oxohexanoyl-CoA [peroxisome] + H+ [peroxisome] + NADH [peroxisome]
   Genes: ACAA1 and EHHADH and HSD17B4

56. (No2)
   0.0031211 prot_Q15067 [extracellular] + pmet_HMR_3098 [peroxisome] -> (2E)-hexenoyl-CoA [peroxisome] + H2O2 [peroxisome]
   Genes: ACOX1

57. (arm)
   butyryl-CoA + O2 -> pmet_HMR_3102  (peroxisome)
   Genes: ACOX3 or ACOX1

58. (No1)
   0.0012346 prot_O15254 [extracellular] + pmet_HMR_3102 [peroxisome] -> crotonyl-CoA [peroxisome] + H2O2 [peroxisome]
   Genes: ACOX3

59. (No1)
   crotonyl-CoA [peroxisome] + H2O [peroxisome] + 4.9017e-08 prot_P40939 [extracellular] + 4.9017e-08 prot_Q08426 [extracellular] + 4.9017e-08 prot_O75521 [extracellular] + 4.9017e-08 prot_P42126 [extracellular] -> (S)-3-hydroxybutyryl-CoA [peroxisome]
   Genes: HADHA and EHHADH and ECI1 and ECI2

60. (No1)
   (S)-3-hydroxybutyryl-CoA [peroxisome] + NAD+ [peroxisome] + 1.5288e-07 prot_Q08426 [extracellular] + 1.5288e-07 prot_P09110 [extracellular] + 1.5288e-07 prot_P51659 [extracellular] -> acetoacetyl-CoA [peroxisome] + H+ [peroxisome] + NADH [peroxisome]
   Genes: ACAA1 and EHHADH and HSD17B4

61. (No2)
   0.0012346 prot_Q15067 [extracellular] + pmet_HMR_3102 [peroxisome] -> crotonyl-CoA [peroxisome] + H2O2 [peroxisome]
   Genes: ACOX1